Pyruvate metabolism in Microbacterium sp. Leaf179
Subsystem of Microbacterium sp. Leaf179 (dtriadis/ModelSEEDpy), a genome-scale metabolic model of Microbacterium sp. Leaf179. It holds 7 reactions and 7 genes.
The model file names no subsystems; reactions are grouped by the subsystem or pathway that their identifiers have in BiGG, VMH, KEGG or MetaCyc, so a group may be only a fragment of its pathway.

1. (S)-lactaldehyde:NAD+ oxidoreductase, EC 1.2.1.-, 1.2.1.21, 1.2.1.22
   H2O + NAD + L-Lactaldehyde <=> NADH + 2 H+ + L-Lactate  (cytosol)
   Genes: ASF96_RS15695

2. (S)-Lactate:ferricytochrome-c 2-oxidoreductase, EC 1.1.2.3
   2 Cytochrome c3+ + L-Lactate => Pyruvate + 2 H+ + 2 Cytochrome c2+  (cytosol)
   Genes: ASF96_RS15705

3. Acetyl phosphate phosphohydrolase, EC 3.6.1.7
   H2O + Acetylphosphate => Phosphate + Acetate + H+  (cytosol)
   Genes: ASF96_RS09865

4. acetyl-CoA:glyoxylate C-acetyltransferase (thioester-hydrolysing, carboxymethyl-forming), EC 2.3.3.9, 4.1.3.2
   H2O + Acetyl-CoA + Glyoxalate => CoA + H+ + L-Malate  (cytosol)
   Genes: ASF96_RS10000

5. (S)-Malate:(acceptor) oxidoreductase, EC 1.1.5.4
   FAD + H+ + L-Malate <=> Oxaloacetate + FADH2  (cytosol)
   Genes: ASF96_RS09250

6. phosphate:oxaloacetate carboxy-lyase (adding phosphate;phosphoenolpyruvate-forming), EC 4.1.1.31
   Phosphate + Oxaloacetate + H+ <=> H2O + CO2 + Phosphoenolpyruvate  (cytosol)
   Genes: ASF96_RS11515

7. (R)-S-Lactoylglutathione methylglyoxal-lyase (isomerizing), EC 4.4.1.5
   (R)-S-Lactoylglutathione <=> GSH + 2-Oxopropanal  (cytosol)
   Genes: ASF96_RS13440

Genes: ASF96_RS09250, ASF96_RS11515, ASF96_RS15705, ASF96_RS15695, ASF96_RS09865, ASF96_RS10000, ASF96_RS13440